KB1 (AGStecher/OMM12-Resource): all-trans-farnesol biosynthesis
Organism: Enterococcus faecalis
3 reactions and 2 genes.

1. Isopentenyl-diphosphate delta3-delta2-isomerase (rxn00830_c0), EC 5.3.3.2
   Isopentenyldiphosphate ⇌ DMAPP  (cytosol)
   Genes: QQR11614_1

2. Geranyl-diphosphate:isopentenyl-diphosphate geranyltrans-transferase (rxn01466_c0), EC 2.5.1.10
   Isopentenyldiphosphate + Geranyldiphosphate → PPi + H+ + Farnesyldiphosphate  (cytosol)
   Genes: QQR11689_1

3. Isopentenyl phosphate isomerase (rxn13773_c0), EC 5.3.3.2
   Isopentenyl phosphate ⇌ DMAP  (cytosol)
   Genes: QQR11614_1